EMBL GEMs Rothia mucilaginosa DY 18: Fatty acid activation
Organism: Rothia mucilaginosa DY 18
3 reactions and 3 genes.
The model file names no subsystems; reactions are grouped by the subsystem or pathway that their identifiers have in BiGG, VMH, KEGG or MetaCyc, so a group may be only a fragment of its pathway.

1. Fatty acid  CoA ligase  hexadecanoate (FACOAL160), EC 6.2.1.3
   ATP + CoA + Hexadecanoate (n-C16:0) -> AMP + Palmitoyl-CoA (n-C16:0CoA) + Diphosphate  (cytosol)
   Genes: WP_012903831.1 or WP_012903874.1 or WP_044150074.1

2. Fatty acid  CoA ligase  hexadecenoate (FACOAL161)
   ATP + CoA + Hexadecenoate (n-C16:1) -> AMP + Hexadecenoyl-CoA (n-C16:1CoA) + Diphosphate  (cytosol)
   Genes: WP_012903874.1 or WP_044150074.1

3. Fatty acid  CoA ligase  octadecenoate (FACOAL181)
   ATP + CoA + Octadecenoate (n-C18:1) -> AMP + Octadecenoyl-CoA (n-C18:1CoA) + Diphosphate  (cytosol)
   Genes: WP_012903874.1 or WP_044150074.1

Genes: WP_012903831.1, WP_012903874.1, WP_044150074.1